Path2Models BMID000000140348: Reactions with no subsystem (part 1 of 3)
Organism: Rickettsia bellii (strain OSU 85-389)
430 reactions and 248 genes.

- isocitrate(3-) <-> citrate in the intracellular. citrate hydroxymutase (EC 4.2.1.3), encoded by A1I_07445.
- citrate <-> acetate + oxaloacetate in the intracellular. citrate oxaloacetate-lyase (forming acetate from the pro-S carboxymethyl group of citrate) (EC 4.1.3.6), encoded by A1I_00225.
- oxaloacetate + phosphate <-> bicarbonate + phosphoenolpyruvate in the intracellular. MNXR6776_i (EC 4.1.1.31), no gene assigned.
- H(+) + ADP + phosphate + (S)-methylmalonyl-CoA <-> ATP + bicarbonate + propanoyl-CoA in the intracellular. MNXR62080_i (EC 6.4.1.3), encoded by MetaCyc_GH75_1005_MONOMER.
- H(+) + ADP + phosphate + malonyl-CoA <-> acetyl-CoA(4-) + ATP + bicarbonate in the intracellular. MNXR61852_i (EC 6.4.1.2), encoded by MetaCyc_GH75_1003_MONOMER or MetaCyc_GH75_1005_MONOMER.
- H(+) + a carboxylated-biotinylated [BCCP dimer] + ADP + phosphate <-> ATP + bicarbonate + a biotinylated [BCCP dimer] in the intracellular. MNXR20175_i (EC 6.3.4.14), encoded by MetaCyc_GH75_1003_MONOMER.
- 2 a biotinylated [BCCP monomer] <-> a biotinylated [BCCP dimer] in the intracellular. MNXR22800_i, no gene assigned.
- a biotinylated [BCCP dimer] + malonyl-CoA <-> a carboxylated-biotinylated [BCCP dimer] + acetyl-CoA(4-) in the intracellular. MNXR63875_i (EC 6.4.1.2), no gene assigned.
- CoA + pyruvate + NAD(+) <-> NADH(2-) + CO(2) + acetyl-CoA(4-) in the intracellular. pyruvate:NAD+ 2-oxidoreductase (CoA-acetylating) (EC 1.2.1.-, 1.2.1.51, 1.2.4.1, 1.8.1.4, 2.3.1.12), encoded by A1I_03305 or A1I_06305 or A1I_06500 or A1I_06505 or A1I_07480.
- CoA + acetoacetyl-CoA <-> 2 acetyl-CoA(4-) in the intracellular. MNXR61851_i (EC 2.3.1.9), encoded by MetaCyc_GH75_1362_MONOMER.
- CoA + 2-methylacetoacetyl-CoA(4-) <-> acetyl-CoA(4-) + propanoyl-CoA in the intracellular. MNXR62028_i (EC 2.3.1.9), encoded by MetaCyc_GH75_1362_MONOMER.
- CoA + β-ketovaleryl-CoA <-> acetyl-CoA(4-) + propanoyl-CoA in the intracellular. MNXR62625_i (EC 2.3.1.9), encoded by MetaCyc_GH75_1362_MONOMER.
- H(+) + (R)-methylmalonyl-CoA <-> CO(2) + propanoyl-CoA in the intracellular. MNXR63862_i (EC 4.1.1.41), encoded by MetaCyc_GH75_1005_MONOMER.
- H(+) + (S)-methylmalonyl-CoA <-> CO(2) + propanoyl-CoA in the intracellular. MNXR62031_i (EC 4.1.1.41), encoded by MetaCyc_GH75_1005_MONOMER.
- propionate + succinyl-CoA <-> succinate(2-) + propanoyl-CoA in the intracellular. MNXR63861_i (EC 2.8.3.-), no gene assigned.
- AH2 + fumarate(2-) <-> succinate(2-) + an oxidized electron acceptor in the intracellular. succinate:acceptor oxidoreductase (EC 1.3.99.1), encoded by A1I_01440 or A1I_01445 or A1I_01460 or A1I_07725 or MetaCyc_GH75_1465_MONOMER.
- H(+) + NADH(2-) + an oxidized electron acceptor <-> AH2 + NAD(+) in the intracellular. NADH:acceptor oxidoreductase (EC 1.6.99.3, 1.6.99.5), encoded by MetaCyc_GH75_256_MONOMER or MetaCyc_GH75_1089_MONOMER or MetaCyc_GH75_1419_MONOMER or MetaCyc_GH75_1420_MONOMER.
- 2 H(+) + 2-iminoacetate + 5'-deoxyadenosine + L-methionine zwitterion + 4-methylphenol + an oxidized electron acceptor <-> S-adenosyl-L-methionine + AH2 + L-tyrosine zwitterion in the intracellular. MNXR57578_i (EC 4.1.99.19), no gene assigned.
- H2O + hydroxylamine + an oxidized electron acceptor <-> NH4(+) + AH2 + dioxygen in the intracellular. ammonia monooxygenase (EC 1.14.99.39), no gene assigned.
- H2O + 3-demethylubiquinol-8 + an oxidized electron acceptor <-> 5-methoxy-2-methyl-3-octaprenylhydroquinone + AH2 + dioxygen in the intracellular. MNXR62055_i (EC 1.14.-.-), encoded by MetaCyc_GH75_835_MONOMER.
- H(+) + 5-methoxy-2-methyl-3-octaprenylhydroquinone + S-adenosyl-L-homocysteine <-> S-adenosyl-L-methionine + 6-methoxy-2-octaprenylhydroquinone in the intracellular. MNXR36762_i (EC 2.1.1.201), encoded by MetaCyc_GH75_1279_MONOMER.
- H2O + NADP(+) + 6-methoxy-2-octaprenylhydroquinone <-> H(+) + 2-methoxy-6-(all-trans-octaprenyl)phenol + dioxygen + NADPH in the intracellular. MNXR36761_i (EC 1.14.13.-), encoded by MetaCyc_GH75_835_MONOMER.
- 2 Fe(2+) + 2 dioxygen <-> 2 Fe(3+) + 2 superoxide in the intracellular. MNXR22215_i, no gene assigned.
- H(+) + Fe(2+) + hydrogen peroxide <-> Fe(3+) + H2O + hydroxyl in the intracellular. MNXR62621_i, no gene assigned.
- H(+) + 8-oxo-dGTP <-> dGTP(3-) + hydroxyl in the intracellular. MNXR62372_i, no gene assigned.
- H(+) + 8-oxo-GTP <-> GTP + hydroxyl in the intracellular. MNXR62371_i, no gene assigned.
- H2O + dGTP(3-) + an oxidized flavodoxin <-> a reduced flavodoxin + GTP in the intracellular. MNXR24366_i, no gene assigned.
- H2O + dCTP(3-) + an oxidized flavodoxin <-> a reduced flavodoxin + CTP(3-) in the intracellular. MNXR24363_i, no gene assigned.
- H2O + an oxidized flavodoxin + dUTP(3-) <-> UTP (3-) + a reduced flavodoxin in the intracellular. MNXR24364_i, no gene assigned.
- H2O + dATP + an oxidized flavodoxin <-> ATP + a reduced flavodoxin in the intracellular. MNXR24365_i, no gene assigned.
- H(+) + a 1,2-diacylglycerol-3-phosphate + CTP(3-) <-> diphosphate(3-) + a CDP-2,3,4-saturated-diacylglycerol in the intracellular. MNXR63932_i (EC 2.7.7.41), encoded by MetaCyc_GH75_912_MONOMER.
- 2'-deoxyribonucleoside triphosphate + DNA <-> diphosphate(3-) + DNA in the intracellular. Deoxynucleoside triphosphate:DNA deoxynucleotidyltransferase (EC 2.7.7.31, 2.7.7.49, 2.7.7.7), encoded by MetaCyc_GH75_233_MONOMER or MetaCyc_GH75_338_MONOMER or MetaCyc_GH75_1129_MONOMER or MetaCyc_GH75_1502_MONOMER or MetaCyc_GH75_123_MONOMER or MetaCyc_GH75_292_MONOMER or MetaCyc_GH75_803_MONOMER or MetaCyc_GH75_1433_MONOMER.
- DNA <-> DNA + a nucleoside monophosphate in the intracellular. MNXR36846_i (EC 3.1.11.2), encoded by MetaCyc_GH75_1234_MONOMER or MetaCyc_GH75_1293_MONOMER.
- H2O + single-stranded DNA <-> a single-stranded oligodeoxyribonucleotide + a nucleoside monophosphate in the intracellular. MNXR61637_i (EC 3.1.11.6), encoded by MetaCyc_GH75_931_MONOMER or MetaCyc_GH75_1290_MONOMER.
- a nucleoside monophosphate + polynucleotide <-> a tRNA precursor in the intracellular. MNXR61640_i (EC 3.1.13.5), encoded by MetaCyc_GH75_855_MONOMER or MetaCyc_GH75_914_MONOMER.
- a tRNA precursor with a short 3' extension <-> an uncharged tRNA + a nucleoside monophosphate in the intracellular. MNXR38002_i (EC 3.1.13.5), encoded by MetaCyc_GH75_855_MONOMER or MetaCyc_GH75_914_MONOMER.
- a tRNA precursor with a 5' extension <-> a single-stranded RNA + an uncharged tRNA in the intracellular. MNXR24308_i (EC 3.1.26.5), encoded by MetaCyc_GH75_484_MONOMER.
- a tRNA precursor with a 5' extension and a short 3' extension <-> a single-stranded RNA + a tRNA precursor with a short 3' extension in the intracellular. MNXR19665_i (EC 3.1.26.5), encoded by MetaCyc_GH75_484_MONOMER.
- RNase III mRNA processing substrate <-> RNase III processing product mRNA + 2 a single-stranded RNA in the intracellular. MNXR19663_i (EC 3.1.26.3), encoded by MetaCyc_GH75_258_MONOMER.
- RNase E mRNA processing substrate <-> RNase E processing product mRNA + a single-stranded RNA in the intracellular. MNXR24321_i (EC 3.1.26.12), encoded by MetaCyc_GH75_1243_MONOMER.
- RNase E degradation substrate mRNA <-> a single-stranded RNA in the intracellular. MNXR19661_i (EC 3.1.26.12), encoded by MetaCyc_GH75_1243_MONOMER.
- 5S rRNA + 2 a single-stranded RNA <-> 9S rRNA in the intracellular. MNXR24322_i (EC 3.1.26.12), encoded by MetaCyc_GH75_1243_MONOMER.
- RNase G degradation substrate mRNA <-> 2 a single-stranded RNA in the intracellular. MNXR24323_i (EC 3.1.26.12), encoded by MetaCyc_GH75_1243_MONOMER.
- ribonucleoside diphosphate + an uncharged tRNA <-> a tRNA precursor with a short 3' extension + phosphate in the intracellular. MNXR38000_i (EC 2.7.7.56), encoded by MetaCyc_GH75_651_MONOMER.
- a tRNA precursor with a 5' extension and a short 3' extension <-> a tRNA precursor with a 5' extension + a nucleoside monophosphate in the intracellular. MNXR38001_i (EC 3.1.13.5), encoded by MetaCyc_GH75_855_MONOMER or MetaCyc_GH75_914_MONOMER.
- ribonucleoside diphosphate + a tRNA precursor with a 5' extension <-> a tRNA precursor with a 5' extension and a short 3' extension + phosphate in the intracellular. MNXR37999_i (EC 2.7.7.56), encoded by MetaCyc_GH75_651_MONOMER.
- a polycistronic tRNA precursor <-> a tRNA precursor with a 5' extension and a short 3' extension + a polycistronic tRNA precursor in the intracellular. MNXR24313_i (EC 3.1.26.12), encoded by MetaCyc_GH75_1243_MONOMER.
- a tRNA precursor with a 5' extension and a long 3' trailer <-> a tRNA precursor with a 5' extension and a short 3' extension + a nucleoside monophosphate in the intracellular. MNXR37998_i (EC 3.1.13.1), encoded by MetaCyc_GH75_937_MONOMER.
- H2O + a RNA-DNA hybrid <-> DNA + a nucleoside monophosphate in the intracellular. MNXR61655_i (EC 3.1.26.4), encoded by MetaCyc_GH75_554_MONOMER.
- a tRNA precursor with a 5' extension and a long 3' trailer <-> a tRNA precursor with a 5' extension + a nucleoside monophosphate in the intracellular. MNXR37944_i (EC 3.1.13.1), no gene assigned.
- DNA + 2,6-diamino-5-formamido-4-hydroxypyrimidine <-> a DNA containing ring-opened 7-methylguanine + H2O in the intracellular. MNXR36914_i (EC 3.2.2.23), encoded by MetaCyc_GH75_1277_MONOMER.
- H2O + DNA <-> a 5'-phospho terminated DNA + a 3'-hydroxy terminated DNA in the intracellular. MNXR61647_i (EC 3.1.21.7), encoded by MetaCyc_GH75_1270_MONOMER.
- DNA + NAD(+) + (deoxynucleotides)(m) <-> AMP + beta-nicotinamide D-ribonucleotide + (deoxynucleotides)(m) in the intracellular. MNXR61938_i (EC 6.5.1.2), encoded by MetaCyc_GH75_1305_MONOMER.
- DNA + an alkylated nucleobase <-> an alkylated DNA + H2O in the intracellular. MNXR61738_i (EC 3.2.2.21), encoded by MetaCyc_GH75_1097_MONOMER.
- a polycistronic tRNA precursor <-> a polycistronic tRNA precursor + a tRNA precursor with a 5' extension and a long 3' trailer in the intracellular. MNXR24306_i (EC 3.1.26.12), encoded by MetaCyc_GH75_1243_MONOMER.
- ATP + messenger RNA <-> diphosphate(3-) + messenger RNA in the intracellular. MNXR62071_i (EC 2.7.7.19), encoded by MetaCyc_GH75_1335_MONOMER.
- 4-hydroxybenzoate + all-trans-Heptaprenyl diphosphate <-> diphosphate(3-) + 3-heptaprenyl-4-hydroxybenzoate in the intracellular. MNXR63715_i (EC 2.5.1.39), encoded by MetaCyc_GH75_1081_MONOMER.
- H(+) + diphosphate(3-) + 3-decaprenyl-4-hydroxybenzoate <-> 4-hydroxybenzoate + all-trans-decaprenyl diphosphate in the intracellular. MNXR56197_i (EC 2.5.1.39), encoded by MetaCyc_GH75_1081_MONOMER.
- 4-hydroxybenzoate + a polyisoprenyl diphosphate <-> diphosphate(3-) + a 4-hydroxy-3-polyprenylbenzoate in the intracellular. MNXR21421_i (EC 2.5.1.39), encoded by MetaCyc_GH75_1081_MONOMER.
- ATP + biotin + a calmodulin L-lysine <-> diphosphate(3-) + AMP + [3-methylcrotonoyl-CoA:carbon-dioxide ligase(ADP-forming)] in the intracellular. Biotin:apo[methylmalonyl-CoA:pyruvate carboxyltransferase] ligase (AMP-forming) (EC 6.3.4.11, 6.3.4.9), encoded by MetaCyc_GH75_1030_MONOMER.
- Dimethylallyl diphosphate + polynucleotide <-> diphosphate(3-) + a tRNA containing N6-dimethylallyladenosine in the intracellular. MNXR63935_i (EC 2.5.1.75), encoded by MetaCyc_GH75_943_MONOMER.
- H(+) + 2 phosphate <-> diphosphate(3-) + H2O in the intracellular. diphosphate phosphohydrolase (EC 3.6.1.1), encoded by MetaCyc_GH75_862_MONOMER.
- diphosphate(3-) + RNA <-> RNA + ribonucleoside triphosphate in the intracellular. MNXR14612_i (EC 2.7.7.48, 2.7.7.6), encoded by MetaCyc_GH75_287_MONOMER or MetaCyc_GH75_288_MONOMER or MetaCyc_GH75_410_MONOMER or MetaCyc_GH75_691_MONOMER.
- RNA + ribonucleoside diphosphate <-> RNA + phosphate in the intracellular. MNXR17217_i (EC 2.7.7.56, 2.7.7.8), encoded by MetaCyc_GH75_937_MONOMER or MetaCyc_GH75_651_MONOMER.
- H(+) + ATP + ribonucleoside diphosphate <-> ribonucleoside triphosphate + ADP in the intracellular. ATP:nucleoside-diphosphate phosphotransferase (EC 2.7.4.6), encoded by MetaCyc_GH75_147_MONOMER.
- H(+) + diphosphate(3-) + GTP <-> H(+) + guanosine 3'-diphosphate 5'-triphosphate + H2O in the intracellular. MNXR63945_i (EC 3.1.7.2), no gene assigned.
- 2 H(+) + diphosphate(3-) + AMP + a [tRNAIle2]-2-lysidine34 <-> a [tRNAIle2]-cytidine34 + ATP + L-lysinium(1+) in the intracellular. MNXR63196_i (EC 6.3.4.19), encoded by MetaCyc_GH75_1471_MONOMER.
- ATP + octanoate + lipoylprotein <-> diphosphate(3-) + AMP + a [lipoyl-carrier protein] N6-octanoyl-L-lysine in the intracellular. MNXR63877_i, no gene assigned.
- an octanoyl-[acp] + lipoylprotein <-> a [lipoyl-carrier protein] N6-octanoyl-L-lysine + holo-[acyl-carrier protein] in the intracellular. MNXR63989_i (EC 2.3.1.181), encoded by MetaCyc_GH75_120_MONOMER.
- 2 5'-deoxyadenosine + 2 L-methionine zwitterion + a [lipoyl-carrier protein] N6-lipoyl-L-lysine <-> 2 S-adenosyl-L-methionine + a [lipoyl-carrier protein] N6-octanoyl-L-lysine + 2 hydrogen sulfide in the intracellular. MNXR63990_i (EC 2.8.1.8), encoded by MetaCyc_GH75_58_MONOMER.
- H(+) + S-adenosyl-L-homocysteine + 5'-deoxyadenosine + L-methionine zwitterion + an unsulfurated sulfur acceptor + 2-methylthio-N-6-isopentyl adenosine-37 tRNA <-> 2 S-adenosyl-L-methionine + N-6-isopentyl adenosine-37 tRNA + S-sulfanyl-[acceptor] in the intracellular. MNXR49860_i (EC 2.8.1.-), encoded by MetaCyc_GH75_272_MONOMER or MetaCyc_GH75_1394_MONOMER.
- an L-cysteine desulfurase + S-sulfanyl-[acceptor] <-> an [L-cysteine desulfurase]-S-sulfanyl-L-cysteine + a sulfur acceptor in the intracellular. MNXR49618_i, encoded by MetaCyc_GH75_741_MONOMER.
- L-cysteine zwitterion + an L-cysteine desulfurase <-> L-alanine zwitterion + an [L-cysteine desulfurase]-S-sulfanyl-L-cysteine in the intracellular. MNXR24160_i (EC 2.8.1.7), encoded by MetaCyc_GH75_741_MONOMER.
- L-cysteine zwitterion + a [ThiI sulfur-carrier protein]-L-cysteine <-> a [ThiI sulfur-carrier protein]-S-sulfanylcysteine + L-alanine zwitterion in the intracellular. MNXR49832_i (EC 2.8.1.7), encoded by MetaCyc_GH75_741_MONOMER.
- a ThiI sulfur-carrier protein + AMP + a thiocarboxy-adenylated-[ThiS-Protein] <-> a [ThiI sulfur-carrier protein]-S-sulfanylcysteine + a carboxy-adenylated-[ThiS sulfur-carrier protein] in the intracellular. MNXR24016_i, no gene assigned.
- diphosphate(3-) + a carboxy-adenylated-[ThiS sulfur-carrier protein] <-> a ThiS sulfur-carrier protein + ATP in the intracellular. MNXR24017_i (EC 2.7.7.73), no gene assigned.
- 2-iminoacetate + 1-deoxy-D-xylulose 5-phosphate(2-) + a thiocarboxy-adenylated-[ThiS-Protein] <-> a ThiS sulfur-carrier protein + 2 H2O + (R,Z)- 2-(2-carboxy-4-methylthiazol-5(2H)-ylidene)ethyl phosphate in the intracellular. MNXR24802_i (EC 2.8.1.10), no gene assigned.
- H(+) + L-cysteine zwitterion + a sulfur acceptor <-> L-alanine zwitterion + S-sulfanyl-[acceptor] in the intracellular. MNXR62633_i (EC 2.8.1.7), encoded by MetaCyc_GH75_741_MONOMER.
- S-adenosyl-L-homocysteine + N7-methylguanine46 in tRNA <-> guanine46 in tRNA + S-adenosyl-L-methionine in the intracellular. MNXR24845_i (EC 2.1.1.33), encoded by MetaCyc_GH75_173_MONOMER.
- H(+) + S-adenosyl-L-homocysteine + menaquinol-8 <-> S-adenosyl-L-methionine + 2-demethylmenaquinol-8 in the intracellular. MNXR710_i (EC 2.1.1.163), encoded by MetaCyc_GH75_1278_MONOMER or MetaCyc_GH75_1279_MONOMER.
- H(+) + S-adenosyl-L-homocysteine + ubiquinol-9 <-> S-adenosyl-L-methionine + 3-demethylubiquinol-9 in the intracellular. MNXR35271_i (EC 2.1.1.64), encoded by MetaCyc_GH75_1021_MONOMER.
- H(+) + ubiquinol-7 + S-adenosyl-L-homocysteine <-> S-adenosyl-L-methionine + 3-demethylubiquinol-7 in the intracellular. MNXR23718_i (EC 2.1.1.64), encoded by MetaCyc_GH75_1021_MONOMER.
- H(+) + an ubiquinol + S-adenosyl-L-homocysteine <-> S-adenosyl-L-methionine + a demethylated ubiquinol in the intracellular. MNXR21696_i (EC 2.1.1.64), encoded by MetaCyc_GH75_1021_MONOMER.
- H(+) + S-adenosyl-L-homocysteine + ubiquinol-8 <-> S-adenosyl-L-methionine + 3-demethylubiquinol-8 in the intracellular. MNXR1632_i (EC 2.1.1.64), no gene assigned.
- H(+) + S-adenosyl-L-homocysteine + ubiquinol-6 <-> S-adenosyl-L-methionine + 3-demethylubiquinol-6 in the intracellular. MNXR13760_i (EC 2.1.1.64), encoded by MetaCyc_GH75_1021_MONOMER.
- H(+) + S-adenosyl-L-homocysteine + ubiquinol-10 <-> S-adenosyl-L-methionine + 3-demethylubiquinol-10 in the intracellular. MNXR23725_i (EC 2.1.1.64), no gene assigned.
- H(+) + S-adenosyl-L-homocysteine + tRNA containing 5-methylaminomethyl-2-thiouridylate <-> S-adenosyl-L-methionine + a tRNA containing 5-aminomethyl-2-thiouridine in the intracellular. S-adenosyl-L-methionine:tRNA 5-methylaminomethyl-2-thiouridine methyltransferase (EC 2.1.1.61), encoded by MetaCyc_GH75_572_MONOMER.
- 2 H(+) + an epoxyqueuosine34 in tRNA + adenine + L-methionine zwitterion <-> a 7-aminomethyl-7-deazaguanosine34 in tRNA + S-adenosyl-L-methionine in the intracellular. MNXR24120_i (EC 2.4.99.17), encoded by MetaCyc_GH75_443_MONOMER.
- 7-ammoniomethyl-7-deazaguanine + a guanine34 in tRNA <-> a 7-aminomethyl-7-deazaguanosine34 in tRNA + guanine in the intracellular. MNXR63854_i (EC 2.4.2.29), encoded by MetaCyc_GH75_187_MONOMER.
- H(+) + queuine + a guanine34 in tRNA <-> guanine + queuosine at position 34 of a tRNA in the intracellular. MNXR62085_i (EC 2.4.2.29), encoded by MetaCyc_GH75_187_MONOMER.
- an epoxyqueuosine34 in tRNA <-> queuosine at position 34 of a tRNA in the intracellular. MNXR49556_i, no gene assigned.
- H(+) + S-adenosyl-L-homocysteine + N1-methylguanine9 in tRNA <-> guanine9 in tRNA + S-adenosyl-L-methionine in the intracellular. MNXR57541_i (EC 2.1.1.221), encoded by MetaCyc_GH75_216_MONOMER.
- H(+) + S-adenosyl-L-homocysteine + N1-methylguanine37 in tRNA <-> guanine37 in tRNA + S-adenosyl-L-methionine in the intracellular. MNXR57540_i (EC 2.1.1.228), encoded by MetaCyc_GH75_216_MONOMER.
- UDP-N-acetyl-alpha-D-glucosamine(2-) + an (3R)-3-hydroxymyristoyl-[acp] <-> UDP-3-O-[(3R)-3-hydroxytetradecanoyl]-N-acetyl-alpha-D-glucosamine + holo-[acyl-carrier protein] in the intracellular. MNXR38095_i (EC 2.3.1.129), encoded by MetaCyc_GH75_252_MONOMER.
- H2O + a palmitoyl-[acp] <-> H(+) + palmitate + holo-[acyl-carrier protein] in the intracellular. MNXR37887_i (EC 3.1.2.14), no gene assigned.
- a 3-oxo-pimelyl-[acp] methyl ester + CO(2) + holo-[acyl-carrier protein] <-> a glutaryl-[acp] methyl ester + a malonyl-[acp] in the intracellular. MNXR37413_i (EC 2.3.1.41), encoded by MetaCyc_GH75_1376_MONOMER or MetaCyc_GH75_1390_MONOMER.
- H(+) + an enoylglutaryl-[acp] methyl ester + NADPH <-> a glutaryl-[acp] methyl ester + NADP(+) in the intracellular. MNXR21508_i (EC 1.3.1.10), encoded by MetaCyc_GH75_191_MONOMER.
- H(+) + β-ketovaleryl-CoA + NADPH <-> (R)-3-hydroxyvaleryl-CoA + NADP(+) in the intracellular. MNXR62624_i (EC 1.1.1.36), encoded by MetaCyc_GH75_1439_MONOMER.
- H(+) + NADPH + acetoacetyl-CoA <-> (R)-3-hydroxybutanoyl-CoA(4-) + NADP(+) in the intracellular. MNXR63284_i (EC 1.1.1.36), encoded by MetaCyc_GH75_1439_MONOMER.
- CoA + a poly-β-hydroxybutyrate <-> (R)-3-hydroxybutanoyl-CoA(4-) + a poly-β-hydroxybutyrate in the intracellular. MNXR63991_i (EC 2.3.1.-), encoded by MetaCyc_GH75_1361_MONOMER.
- H(+) + 3-oxo-fatty acyl-CoA(4-) + NADPH <-> NADP(+) + a (3R)-3-hydroxyacyl-CoA in the intracellular. MNXR62894_i (EC 1.1.1.36), encoded by MetaCyc_GH75_1439_MONOMER.
- H(+) + NADPH + 3-oxo-docosapentaenoyl-CoA <-> NADP(+) + 3-hydroxy-docosapentaenoyl-CoA in the intracellular. MNXR62989_i (EC 1.1.1.100), encoded by MetaCyc_GH75_1388_MONOMER.
- H2O + heptadecane + formate + 2 NADP(+) <-> H(+) + octadecanal + dioxygen + 2 NADPH in the intracellular. Octadecanal alkane-lyase (EC 4.1.99.5), no gene assigned.
- H2O + octadecanal <-> H(+) + heptadecane + formate in the intracellular. MNXR62898_i (EC 4.1.99.-), no gene assigned.
- H(+) + formate <-> CO(2) + H2 in the intracellular. R09094, encoded by MetaCyc_GH75_1093_MONOMER.
- CoA + 2-oxoglutarate + NAD(+) <-> NADH(2-) + CO(2) + succinyl-CoA(5-) in the intracellular. 2-Oxoglutarate dehydrogenase complex (EC 1.2.1.52, 1.2.4.2, 1.8.1.4, 2.3.1.61), encoded by A1I_01830 or A1I_01835 or A1I_03305 or A1I_07480.
- 2 H(+) + 2-oxoglutarate + Enzyme N6-(lipoyl)lysine <-> CO(2) + [Dihydrolipoyllysine-residue succinyltransferase] S-succinyldihydrolipoyllysine in the intracellular. 2-oxoglutarate:[dihydrolipoyllysine-residue succinyltransferase]-lipoyllysine 2-oxidoreductase (decarboxylating, acceptor-succinylating) (EC 1.2.4.2), encoded by A1I_01830 or A1I_01835 or A1I_03305 or A1I_07480.
- 2 H(+) + L-2-amino-3-oxobutanoate <-> ammonioacetone + CO(2) in the intracellular. R03758 (EC 1.1.1.103), no gene assigned.
- H(+) + a 2(R)-hydroperoxy fatty acid <-> CO(2) + H2O + fatty aldehyde in the intracellular. MNXR63219_i, no gene assigned.
- D-threo-isocitrate(3-) + NAD(+) <-> NADH(2-) + CO(2) + 2-oxoglutarate in the intracellular. MNXR3068_i (EC 1.1.1.286, 1.1.1.41), encoded by MetaCyc_GH75_1206_MONOMER.
- H(+) + CO(2) + a nucleobase within DNA + succinate(2-) + formaldehyde <-> a methylated nucleobase within DNA + 2-oxoglutarate + dioxygen in the intracellular. MNXR22082_i (EC 1.14.11.33), encoded by MetaCyc_GH75_527_MONOMER.
- H(+) + CO(2) + succinate(2-) + formaldehyde + cytosine <-> N3-methylcytosine + 2-oxoglutarate + dioxygen in the intracellular. MNXR24376_i (EC 1.14.11.33), encoded by MetaCyc_GH75_527_MONOMER.
- CO(2) + adenine + succinate(2-) + acetaldehyde <-> 1-ethyladenine + 2-oxoglutarate + dioxygen in the intracellular. MNXR24377_i (EC 1.14.11.33), encoded by MetaCyc_GH75_527_MONOMER.
- H(+) + CO(2) + adenine + succinate(2-) + formaldehyde <-> N1-methyladenine + 2-oxoglutarate + dioxygen in the intracellular. MNXR24375_i (EC 1.14.11.33), encoded by MetaCyc_GH75_527_MONOMER.
- 3 H(+) + NH4(+) + 2 reduced ferredoxin + 2-oxoglutarate <-> 2 oxidized ferredoxin + H2O + L-glutamate in the intracellular. L-glutamate:ferredoxin oxidoreductase (deaminating) (EC 1.4.7.1), encoded by MetaCyc_GH75_5_MONOMER.
- CO(2) + 2 reduced ferredoxin + succinyl-CoA <-> CoA + 2 oxidized ferredoxin + 2-oxoglutarate in the intracellular. MNXR61480_i (EC 1.2.7.3), no gene assigned.
- H(+) + 2-oxoglutarate + an aminated amine donor <-> L-glutamate + a deaminated amine donor in the intracellular. MNXR62712_i (EC 2.6.1.-), no gene assigned.
- L-glutamate + N-acetylglutaminylglutamine amide <-> L-glutamine zwitterion + N-acetylglutaminylglutamine in the intracellular. MNXR63001_i, encoded by MetaCyc_GH75_455_MONOMER or MetaCyc_GH75_798_MONOMER or MetaCyc_GH75_799_MONOMER.
- H(+) + CoA + H2O + N-acetylglutaminylglutamine <-> acetyl-CoA(4-) + 2 L-glutamine zwitterion in the intracellular. MNXR63000_i, no gene assigned.
- CoA + a [pyruvate dehydrogenase E2 protein] N6-S-acetyldihydrolipoyl-L-lysine <-> a [pyruvate dehydrogenase E2 protein] N6-dihydrolipoyl-L-lysine + acetyl-CoA(4-) in the intracellular. MNXR24111_i (EC 2.3.1.12), no gene assigned.
- H(+) + NADH(2-) + a [pyruvate dehydrogenase E2 protein] N6-lipoyl-L-lysine <-> a [pyruvate dehydrogenase E2 protein] N6-dihydrolipoyl-L-lysine + NAD(+) in the intracellular. MNXR24110_i (EC 1.8.1.4), no gene assigned.
- H(+) + NADH(2-) + lipoamide <-> (R)-dihydrolipoamide + NAD(+) in the intracellular. Dihydrolipoamide:NAD+ oxidoreductase (EC 1.8.1.4), encoded by MetaCyc_GH75_621_MONOMER or MetaCyc_GH75_1414_MONOMER.
- H(+) + NADH(2-) + 2-methylacetoacetyl-CoA(4-) <-> 2-methyl-3-hydroxybutyryl-CoA + NAD(+) in the intracellular. MNXR61443_i (EC 1.1.1.178), encoded by MetaCyc_GH75_1439_MONOMER.
- H2O + 2-methylbut-2-enoyl-CoA <-> 2-methyl-3-hydroxybutyryl-CoA in the intracellular. MNXR64201_i (EC 4.2.1.17), no gene assigned.
- 5,6,7,8-tetrahydrobiopterin + NAD(+) <-> H(+) + NADH(2-) + 7,8-dihydrobiopterin in the intracellular. MNXR37719_i (EC 1.5.1.-), no gene assigned.
- 4a-hydroxytetrahydrobiopterin <-> H2O + 7,8-dihydrobiopterin in the intracellular. MNXR37718_i (EC 4.2.1.96), encoded by MetaCyc_GH75_1487_MONOMER.
- NADH(2-) + H2O <-> (6R)-6beta-hydroxy-1,4,5,6-tetrahydronicotinamide adenine dinucleotide in the intracellular. MNXR22349_i, no gene assigned.
- NADH(2-) + H2O <-> (6S)-6beta-hydroxy-1,4,5,6-tetrahydronicotinamide adenine dinucleotide in the intracellular. MNXR22348_i, no gene assigned.
- H(+) + NADH(2-) + a [lipoyl-carrier protein] N6-lipoyl-L-lysine <-> a [lipoyl-carrier protein] N6-dihydrolipoyl-L-lysine + NAD(+) in the intracellular. MNXR61473_i (EC 1.8.1.4), encoded by MetaCyc_GH75_621_MONOMER or MetaCyc_GH75_1414_MONOMER.
- H(+) + NADH(2-) + a [glycine-cleavage complex H protein] N6-lipoyl-L-lysine <-> a [glycine-cleavage complex H protein] N6-dihydrolipoyl-L-lysine + NAD(+) in the intracellular. MNXR23378_i (EC 1.8.1.4), no gene assigned.
- a [glycine-cleavage complex H protein] N6-aminomethyldihydrolipoyl-L-lysine + (6S)-5,6,7,8-tetrahydrofolate <-> a [glycine-cleavage complex H protein] N6-dihydrolipoyl-L-lysine + NH4(+) + (6R)-5,10-methylenetetrahydrofolate in the intracellular. MNXR20390_i (EC 2.1.2.10), no gene assigned.
- (6R)-5,10-methylenetetrahydrofolate + H2O <-> formaldehyde + (6S)-5,6,7,8-tetrahydrofolate in the intracellular. R09093, no gene assigned.
- (6S)-5,6,7,8-tetrahydrofolate + N-formylmethionyl-tRNA(fMet) <-> 10-formyltetrahydrofolate(2-) + L-methionyl-tRNA(fMet) in the intracellular. MNXR62026_i (EC 2.1.2.9), encoded by MetaCyc_GH75_601_MONOMER.
- L-phenylalanine + 10-formyltetrahydrofolate(2-) + dioxygen <-> L-tyrosine zwitterion + 10-formyltetrahydrofolate-4a-carbinolamine: C20H21N7O8 in the intracellular. RXN-13907, encoded by MetaCyc_GH75_1488_MONOMER.
- 5,6,7,8-tetrahydrobiopterin + dioxygen + L-phenylalanine <-> 4a-hydroxytetrahydrobiopterin + L-tyrosine zwitterion in the intracellular. L-phenylalanine,tetrahydrobiopterin:oxygen oxidoreductase(4-hydroxylating) (EC 1.14.16.1), encoded by MetaCyc_GH75_1488_MONOMER.
- 10-formyltetrahydrofolate-4a-carbinolamine: C20H21N7O8 <-> q-10-formyldihydrofolate: C20H19N7O7 + H2O in the intracellular. RXN-13908, encoded by MetaCyc_GH75_1487_MONOMER.
- H(+) + NH4(+) <-> NH4(+) in the intracellular. MNXR24226_i, no gene assigned.
- H(+) + 2-iminoacetate + H2O <-> NH4(+) + glyoxylate in the intracellular. MNXR62931_i (EC 1.4.3.19), no gene assigned.
- D-threo-isocitrate(3-) <-> succinate(2-) + glyoxylate in the intracellular. MNXR3074_i (EC 4.1.3.1), no gene assigned.
- ADP + phosphate + succinyl-CoA <-> CoA + succinate(2-) + ATP in the intracellular. MNXR64187_i (EC 6.2.1.5), encoded by MetaCyc_GH75_207_MONOMER or MetaCyc_GH75_208_MONOMER.
- succinate(2-) + L-glutamine residue <-> an ubiquinol + fumarate(2-) in the intracellular. MNXR64189_i (EC 1.3.5.1), encoded by MetaCyc_GH75_271_MONOMER or MetaCyc_GH75_275_MONOMER.
- 2 a reduced c-type cytochrome + L-glutamine residue <-> an ubiquinol + 2 ferricytochrome c in the intracellular. MNXR61449_i (EC 1.10.2.2), encoded by MetaCyc_GH75_991_MONOMER.
- H(+) + NADH(2-) + L-glutamine residue <-> an ubiquinol + NAD(+) in the intracellular. MNXR63912_i (EC 1.6.5.3, 1.6.5.9), encoded by MetaCyc_GH75_256_MONOMER or MetaCyc_GH75_1089_MONOMER or MetaCyc_GH75_1419_MONOMER or MetaCyc_GH75_1420_MONOMER.
- 5 H(+) + NADH(2-) + L-glutamine residue <-> 4 H(+) + an ubiquinol + NAD(+) in the intracellular. MNXR62045_i (EC 1.6.5.3), encoded by MetaCyc_GH75_256_MONOMER or MetaCyc_GH75_1089_MONOMER or MetaCyc_GH75_1419_MONOMER or MetaCyc_GH75_1420_MONOMER or MetaCyc_GH75_945_MONOMER or MetaCyc_GH75_1088_MONOMER or MetaCyc_GH75_1090_MONOMER or MetaCyc_GH75_1091_MONOMER or MetaCyc_GH75_1093_MONOMER or MetaCyc_GH75_1095_MONOMER or MetaCyc_GH75_1402_MONOMER or MetaCyc_GH75_1403_MONOMER or MetaCyc_GH75_1404_MONOMER or MetaCyc_GH75_1417_MONOMER or MetaCyc_GH75_1421_MONOMER or MetaCyc_GH75_1422_MONOMER.
- 4 H(+) + 2 H2O + 2 L-glutamine residue <-> 4 H(+) + 2 an ubiquinol + dioxygen in the intracellular. MNXR63906_i (EC 1.10.3.-), encoded by MetaCyc_GH75_561_MONOMER or MetaCyc_GH75_1230_MONOMER.